One subsystem of SRR9222241.asm1 (Gibbons-Lab/2021_microbiome_course_data), a genome-scale metabolic model of an organism or community that the file does not name: 4 reactions and 6 genes.
The model file names no subsystems; reactions are grouped by the subsystem or pathway that their identifiers have in BiGG, VMH, KEGG or MetaCyc, so a group may be only a fragment of its pathway.

1. CO2FO
   Carbon monoxide + Oxidized ferredoxin + H2O => CO2 + Reduced ferredoxin + 2 H+  (cytosol)
   Genes: k79_113_89

2. FNRR3
   Oxidized ferredoxin + Hydrogen => Reduced ferredoxin + 2 H+  (cytosol)
   Genes: k79_33_2 or k79_76_102

3. NADH dehydrogenase (ubiquinone-8 & 3.5 protons), EC 1.6.5.3
   4.5 H+ [cytosol] + NADH [cytosol] + Ubiquinone-8 [cytosol] => 3.5 H+ [extracellular space] + NAD+ [cytosol] + Ubiquinol-8 [cytosol]
   Genes: k79_76_102 and k79_76_103 and k79_76_111

4. Succinyl-coA reductase (NADPH), EC 1.2.1.76
   H+ + NADPH + Succinyl-CoA <=> CoA + NADP+ + Succinic semialdehyde  (cytosol)
   Genes: k79_76_32

Genes: k79_113_89, k79_33_2, k79_76_102, k79_76_103, k79_76_111, k79_76_32

Subsystem: Oxidoreduction of electron transfer metabolites